One subsystem of iRno_heart (BonnieDougherty/Cardiotoxicity), a genome-scale metabolic model of an organism or community that the file does not name: 127 reactions and 100 genes.

- glycerol + NADP+ → glyceraldehyde + H+ + NADPH in the mitochondrion. RCR10832 (EC 1.1.1.1, 1.1.1.2, 1.1.1.21, 1.1.1.72), encoded by 100145871 or 171178 or 24192 or 78959 or 310903 or 29646 or 24172 or 296972 or 286921. PMID 11716357, 6753936, 6815419, 8916913, 9693960.
- glyceraldehyde + H2O + NAD+ → glycerate + H+ + NADH in the mitochondrion. RCR13141 (EC 1.2.1.3), encoded by 291450 or 29539 or 64040 or 65183 or 298079. PMID 12705826, 170276, 6189823, 6285247, 8155713.
- 1-acylglycerol-LD-SM pool + ATP → 1-acylglycerol-3P-LD-SM pool + ADP in the cytosol. RCR10851 (EC 2.7.1.94), encoded by 502749.
- 1-acylglycerol-3P-LD-SM pool + acyl-CoA-LD-SM pool → CoA + phosphatidate-LD-SM pool in the cytosol. RCR10856 (EC 2.3.1.51), encoded by 316122 or 170919 or 313997 or 406165 or 306582 or 311821 or 294324 or 362702 or 498741. PMID 16620771.
- H2O + phosphatidate-LD-SM pool → 1,2-diacylglycerol-LD-SM pool + Pi in the cytosol. RCR13166 (EC 3.1.3.4), encoded by 246115 or 192270 or 313977 or 362261 or 316737 or 314614 or 295401 or 309014 or 680466 or 64369 or 300443. PMID 8403799, 9370313.
- 1-acylglycerol-3P-LD-PE pool + acyl-CoA-LD-PE pool → CoA + phosphatidate-LD-PE pool in the cytosol. RCR10855 (EC 2.3.1.51), encoded by 316122 or 170919 or 313997 or 406165 or 306582 or 311821 or 294324 or 362702 or 498741. PMID 16620771.
- H2O + phosphatidate-LD-PE pool → 1,2-diacylglycerol-LD-PE pool + Pi in the cytosol. RCR10857 (EC 3.1.3.4), encoded by 246115 or 192270 or 313977 or 362261 or 316737 or 314614 or 295401 or 309014 or 680466 or 64369 or 300443. PMID 8403799, 9370313.
- 1,2-diacylglycerol-LD-PE pool + CDP-ethanolamine → CMP + PE-LD pool in the cytosol. RCR14580 (EC 2.7.8.1), encoded by 310773 or 362713. PMID 17132865.
- PE-LD pool + serine → ethanolamine + PS-LD pool in the cytosol. RCR14581 (EC 2.7.8.29), encoded by 293620. PMID 15052332.
- ethanolamine → acetaldehyde + NH3 in the cytosol. RCR13179 (EC 4.3.1.7), no gene assigned.
- ATP + ethanolamine → ADP + ethanolamine-phosphate in the cytosol. RCR13180 (EC 2.7.1.82), encoded by 29194 or 29367 or 360843 or 312828. PMID 216713, 9370318.
- CTP + ethanolamine-phosphate → CDP-ethanolamine + PPi in the cytosol. RCR13182 (EC 2.7.7.14), encoded by 89841. PMID 8385107.
- 1,2-diacylglycerol-LD-PS pool + CDP-ethanolamine → CMP + PE-PS-LD pool in the cytosol. RCR13170 (EC 2.7.8.1), encoded by 310773 or 362713. PMID 17132865.
- CO2 + PE-PS-LD pool → PS-LD pool in the cytosol. RCR13171 (EC 4.1.1.65), encoded by 681361. PMID 15052332, 6859873, 9211308.
- H2O + PS-LD pool → phosphatidate-LD-PS pool + serine in the cytosol. RCR13183 (EC 3.1.4.4), encoded by 25096 or 361527 or 25097 or 362792. PMID 11182251.
- H2O + phosphatidate-LD-PS pool → 1,2-diacylglycerol-LD-PS pool + Pi in the cytosol. RCR13165 (EC 3.1.3.4), encoded by 246115 or 192270 or 313977 or 362261 or 316737 or 314614 or 295401 or 309014 or 680466 or 64369 or 300443. PMID 8403799, 9370313.
- PC-LD pool + serine → choline + PS-LD pool in the cytosol. RCR10860 (EC 2.7.8.29), encoded by 314553. PMID 10718344, 10600531.
- ATP + choline → ADP + phosphocholine in the cytosol. RCR13176 (EC 2.7.1.32), encoded by 29194 or 29367. PMID 11964179, 1618328, 199433, 9370318.
- CTP + phosphocholine → CDP-choline + H+ + PPi in the cytosol. RCR13177 (EC 2.7.7.15), encoded by 140544 or 286936. PMID 10480912, 2557076, 8385107, 9593753.
- 1,2-diacylglycerol-LD-PC pool + CDP-choline + H+ → CMP + PC-LD pool in the cytosol. RCR10861 (EC 2.7.8.2), encoded by 310773 or 362866. PMID 3029085, 6295501.
- cholesterol + PC-LD pool → 2-lysolecithin pool + cholesterol-ester pool in the cytosol. RCR10863 (EC 2.3.1.43), encoded by 24530. PMID 4335615, 4340992, 9829992.
- 2-lysolecithin pool + acyl-CoA-LD-PC pool → CoA + PC-LD pool in the cytosol. RCR10862 (EC 2.3.1.23), encoded by 361467 or 362434 or 100359680 or 296048.
- H2O + PC-LD pool → choline + phosphatidate-LD-PC pool in the cytosol. RCR13172 (EC 3.1.4.4), encoded by 25096 or 361527 or 25097 or 287366 or 362792. PMID 10425394, 10818442, 1869526.
- H2O + phosphatidate-LD-PC pool → 1,2-diacylglycerol-LD-PC pool + Pi in the cytosol. RCR13164 (EC 3.1.3.4), encoded by 246115 or 192270 or 313977 or 362261 or 316737 or 314614 or 295401 or 309014 or 680466 or 64369 or 300443. PMID 8403799, 9370313.
- 1-alkyl-2-acylglycerol + CDP-choline → 1-radyl-2-acyl-sn-glycero-3-phosphocholine + CMP in the cytosol. RCR10894 (EC 2.7.8.2), encoded by 310773 or 362866.
- 1-radyl-2-acyl-sn-glycero-3-phosphocholine + H2O → 1-organyl-2-lyso-sn-glycero-3-phosphocholine + fatty acid-LD-TG2 pool in the cytosol. RCR13366 (EC 3.1.1.4), encoded by 24913 or 24653 or 289733 or 29354 or 29359 or 29387 or 29526 or 296091 or 29692 or 298579 or 311341 or 360426 or 362039 or 367415 or 690388 or 691810 or 691905 or 691907 or 192259.
- 1-organyl-2-lyso-sn-glycero-3-phosphocholine + acetyl-CoA → 2-acetyl-1-alkyl-sn-glycero-3-phosphocholine + CoA in the cytosol. RCR10255 (EC 2.3.1.67), encoded by 361467 or 100359680.
- 2-acetyl-1-alkyl-sn-glycero-3-phosphocholine + H2O → 1-organyl-2-lyso-sn-glycero-3-phosphocholine + acetate in the cytosol. RCR10254 (EC 3.1.1.47), encoded by 64189 or 83572 or 114113 or 246266 or 313611.
- 2-acetyl-1-alkyl-sn-glycero-3-phosphocholine + H2O → 1-alkyl-2-lysoglycerol-3-phosphocholine + acetate in the cytosol. RCR10380 (EC 3.1.1.47), encoded by 64189 or 83572 or 114113 or 246266 or 313611.
- 1-alkyl-2-lysoglycerol-3-phosphocholine + acetyl-CoA → 2-acetyl-1-alkyl-sn-glycero-3-phosphocholine + CoA in the cytosol. RCR10381, encoded by 296048 or 100359680 or 361467.
- alkyl-glycerone-3-phosphate + fatty acid-LD-TG2 pool → 2-acyl-1-alkyl-sn-glycero-3-phosphate + H2O in the cytosol. RCR13189, no gene assigned.
- 2-acyl-1-alkyl-sn-glycero-3-phosphate + H2O → 1-alkyl-2-acylglycerol + Pi in the cytosol. RCR13363 (EC 3.1.3.4), encoded by 246115 or 192270 or 313977 or 362261 or 316737 or 314614 or 295401 or 309014 or 680466 or 64369 or 300443.
- 1,2-diacylglycerol-bile-PC pool + CDP-choline + H+ → bile-PC pool + CMP in the cytosol. RCR13154 (EC 2.7.8.2), encoded by 310773 or 362866. PMID 3029085, 6295501.
- H2O + phosphocholine → choline + Pi in the cytosol. RCR13193 (EC 3.1.3.75), encoded by 287644. PMID 15175005.
- PS-LD pool → CO2 + PE-LD pool in the cytosol. RCR14582 (EC 4.1.1.65), encoded by 681361.
- H2O + PE-LD pool → ethanolamine + phosphatidate-LD-PE pool in the cytosol. RCR14583 (EC 3.1.4.4), encoded by 25096 or 361527 or 25097 or 362792. PMID 1869526.
- PE-LD pool + SAM → PE-NME-LD pool + SAH in the cytosol. RCR14586 (EC 2.1.1.17), encoded by 25511.
- PE-NME-LD pool + SAM → PPE-NME2-LD pool + SAH in the cytosol. RCR10865 (EC 2.1.1.17), encoded by 25511. PMID 12431977.
- H+ + PPE-NME2-LD pool + SAM → PC-LD pool + SAH in the cytosol. RCR10866 (EC 2.1.1.17), encoded by 25511. PMID 12431977.
- ethanolamine-phosphate + SAM → N-methylethanolamine-phosphate + SAH in the cytosol. RCR13184 (EC 2.1.1.103), encoded by 301517. PMID 2403362.
- N-methylethanolamine-phosphate + SAM → phosphodimethylethanolamine + SAH in the cytosol. RCR13185 (EC 2.1.1.103), encoded by 301517. PMID 2403362.
- H+ + phosphodimethylethanolamine + SAM → phosphocholine + SAH in the cytosol. RCR13186 (EC 2.1.1.103), encoded by 301517. PMID 2403362.
- glyceraldehyde + H+ + NADPH ⇌ glycerol + NADP+ in the cytosol. RCR13139 (EC 1.1.1.1, 1.1.1.2, 1.1.1.21, 1.1.1.72), encoded by 100145871 or 171178 or 24192 or 78959 or 310903 or 29646 or 24172 or 296972 or 286921. PMID 11716357, 6753936, 6815419, 8916913, 9693960.
- glyceraldehyde + H2O + NAD+ → glycerate + H+ + NADH in the cytosol. RCR13140 (EC 1.2.1.3), encoded by 291450 or 29539 or 64040 or 65183 or 298079. PMID 12705826, 170276, 6189823, 6285247, 8155713.
- acyl-CoA-CL pool + sn-glycerol-3-phosphate → 1-acylglycerol-3P-CL pool + CoA in the mitochondrion. RCR13155 (EC 2.3.1.15), encoded by 29653 or 305166 or 290843 or 296130. PMID 12573444, 17170135, 17389595.
- 1-acylglycerol-3P-CL pool + acyl-CoA-CL pool → CoA + phosphatidate-CL pool in the mitochondrion. RCR13156 (EC 2.3.1.51), encoded by 316122 or 170919 or 313997 or 406165 or 306582 or 311821 or 294324 or 362702 or 498741. PMID 16620771.
- CTP + phosphatidate-CL pool → CDP-diacylglycerol-CL pool + PPi in the mitochondrion. RCR10854 (EC 2.7.7.41), encoded by 81925 or 114101. PMID 1330695, 9115637.
- CDP-diacylglycerol-CL pool + sn-glycerol-3-phosphate → CMP + PGP-CL pool in the mitochondrion. RCR13157 (EC 2.7.8.5), encoded by 303698. PMID 10799718, 12531542, 566612.
- H2O + PGP-CL pool → PG-CL pool + Pi in the mitochondrion. RCR13158 (EC 3.1.3.27), no gene assigned. PMID 10799718, 12531542, 566612.
- CDP-diacylglycerol-CL pool + PG-CL pool → CL pool + CMP in the mitochondrion. RCR13159 (EC 2.7.8.-), encoded by 366196. PMID 10799718, 12531542, 1550861, 566612, 7833797.
- 1-acylglycerol-3P-LD-PC pool + acyl-CoA-LD-PC pool → CoA + phosphatidate-LD-PC pool in the cytosol. RCR13160 (EC 2.3.1.51), encoded by 316122 or 170919 or 313997 or 406165 or 306582 or 311821 or 294324 or 362702 or 498741. PMID 16620771.
- 1-acylglycerol-3P-LD-PS pool + acyl-CoA-LD-PS pool → CoA + phosphatidate-LD-PS pool in the cytosol. RCR13161 (EC 2.3.1.51), encoded by 316122 or 170919 or 313997 or 406165 or 306582 or 311821 or 294324 or 362702 or 498741. PMID 16620771.
- 1-acylglycerol-3P-LD-PI pool + acyl-CoA-LD-PI pool → CoA + phosphatidate-LD-PI pool in the cytosol. RCR13162 (EC 2.3.1.51), encoded by 316122 or 170919 or 313997 or 406165 or 306582 or 311821 or 294324 or 362702 or 498741. PMID 16620771.
- CDP-diacylglycerol-LD-PI pool + PPi ⇌ CTP + phosphatidate-LD-PI pool in the cytosol. RCR13168 (EC 2.7.7.41), encoded by 81925 or 114101. PMID 1330695, 9370329.
- 1-acylglycerol-3P-bile-PC pool + acyl-CoA-bile-PC pool → CoA + phosphatidate-bile-PC pool in the cytosol. RCR13163 (EC 2.3.1.51), encoded by 316122 or 170919 or 313997 or 406165 or 306582 or 311821 or 294324 or 362702 or 498741. PMID 16620771.
- H2O + phosphatidate-bile-PC pool → 1,2-diacylglycerol-bile-PC pool + Pi in the cytosol. RCR13167 (EC 3.1.3.4), encoded by 246115 or 192270 or 313977 or 362261 or 316737 or 314614 or 295401 or 309014 or 680466 or 64369 or 300443. PMID 15258914, 17463059.
- CDP-diacylglycerol-LD-PI pool + inositol → CMP + PI pool in the cytosol. RCR13169 (EC 2.7.8.11), encoded by 192260. PMID 9370331.
- 1-acylglycerol-3P-LD-TG1 pool + NADP+ ⇌ acylglycerone-phosphate + H+ + NADPH in the cytosol. RCR13187 (EC 1.1.1.2), encoded by 78959. PMID 7669785.
- H2O + PC-LD pool → choline + phosphatidate-LD-PC pool in the endoplasmic reticulum. RCR13196 (EC 3.1.4.4), encoded by 25096 or 361527 or 25097 or 362792.
- 2 H+ + 2 NADPH + palmitoyl-CoA → CoA + hexadecanol + 2 NADP+ in the compartment p. RCR13360 (EC 1.2.1.2), encoded by 293173 or 500368. PMID 15220348.
- acylglycerone-phosphate + hexadecanol → alkyl-glycerone-3-phosphate + palmitate in the compartment p. RCR13188 (EC 2.5.1.26), encoded by 84114.
- 1-acylglycerol-3P-LD-TG1 pool + acyl-CoA-LD-TG2 pool → CoA + phosphatidate-LD-TAG pool in the cytosol. RCR14573 (EC 2.3.1.51), encoded by 316122 or 170919 or 313997 or 406165 or 306582 or 311821 or 294324 or 362702 or 498741. PMID 16620771.
- H2O + phosphatidate-LD-TAG pool → 1,2-diacylglycerol-LD-TAG pool + Pi in the cytosol. RCR14574 (EC 3.1.3.4), encoded by 246115 or 192270 or 313977 or 362261 or 316737 or 314614 or 295401 or 309014 or 680466 or 64369 or 300443. PMID 15258914, 8403799.
- DHAP + H+ + NADH → NAD+ + sn-glycerol-3-phosphate in the compartment p. RCR14577 (EC 1.1.1.8), encoded by 60666 or 363159. PMID 17045662, 7772607.
- (9E)-tetradecenoyl-CoA + sn-glycerol-3-phosphate → 1-acylglycerol-3P-9-tetrade + CoA in the cytosol. RCR10175 (EC 2.3.1.15), encoded by 29653 or 305166 or 290843 or 296130. PMID 12573444, 17170135, 17389595.
- (7Z)-tetradecenoyl-CoA + sn-glycerol-3-phosphate → 1-acylglycerol-3P-7-tetrade + CoA in the cytosol. RCR10176 (EC 2.3.1.15), encoded by 29653 or 305166 or 290843 or 296130. PMID 12573444, 17170135, 17389595.
- 5-tetradecenoyl-CoA + sn-glycerol-3-phosphate → 1-acylglycerol-3P-5-tetrade + CoA in the cytosol. RCR10177 (EC 2.3.1.15), encoded by 29653 or 305166 or 290843 or 296130. PMID 12573444, 17170135, 17389595.
- 7-hexadecenoyl-CoA + sn-glycerol-3-phosphate → 1-acylglycerol-3P-7-hexade + CoA in the cytosol. RCR10178 (EC 2.3.1.15), encoded by 29653 or 305166 or 290843 or 296130. PMID 12573444, 17170135, 17389595.
- (10Z)-heptadecenoyl-CoA + sn-glycerol-3-phosphate → 1-acylglycerol-3P-10-heptade + CoA in the cytosol. RCR10179 (EC 2.3.1.15), encoded by 29653 or 305166 or 290843 or 296130. PMID 12573444, 17170135, 17389595.
- 9-heptadecenoyl-CoA + sn-glycerol-3-phosphate → 1-acylglycerol-3P-9-heptade + CoA in the cytosol. RCR10180 (EC 2.3.1.15), encoded by 29653 or 305166 or 290843 or 296130. PMID 12573444, 17170135, 17389595.
- (13Z)-octadecenoyl-CoA + sn-glycerol-3-phosphate → 1-acylglycerol-3P-13-octade + CoA in the cytosol. RCR10181 (EC 2.3.1.15), encoded by 29653 or 305166 or 290843 or 296130. PMID 12573444, 17170135, 17389595.
- cis-vaccenoyl-CoA + sn-glycerol-3-phosphate → 1-acylglycerol-3P-cis-vac + CoA in the cytosol. RCR10182 (EC 2.3.1.15), encoded by 29653 or 305166 or 290843 or 296130. PMID 12573444, 17170135, 17389595.
- (9E)-octadecenoyl-CoA + sn-glycerol-3-phosphate → 1-acylglycerol-3P-9-octade + CoA in the cytosol. RCR10183 (EC 2.3.1.15), encoded by 29653 or 305166 or 290843 or 296130. PMID 12573444, 17170135, 17389595.
- (7Z)-octadecenoyl-CoA + sn-glycerol-3-phosphate → 1-acylglycerol-3P-7-octade + CoA in the cytosol. RCR10184 (EC 2.3.1.15), encoded by 29653 or 305166 or 290843 or 296130. PMID 12573444, 17170135, 17389595.
- (6Z,9Z)-octadecadienoyl-CoA + sn-glycerol-3-phosphate → 1-acylglycerol-3P-6,9-octa + CoA in the cytosol. RCR10185 (EC 2.3.1.15), encoded by 29653 or 305166 or 290843 or 296130. PMID 12573444, 17170135, 17389595.
- (13Z)-eicosenoyl-CoA + sn-glycerol-3-phosphate → 1-acylglycerol-3P-13-eicose + CoA in the cytosol. RCR10186 (EC 2.3.1.15), encoded by 29653 or 305166 or 290843 or 296130. PMID 12573444, 17170135, 17389595.
- (11Z)-eicosenoyl-CoA + sn-glycerol-3-phosphate → 1-acylglycerol-3P-11-eico + CoA in the cytosol. RCR10187 (EC 2.3.1.15), encoded by 29653 or 305166 or 290843 or 296130. PMID 12573444, 17170135, 17389595.
- 9-eicosenoyl-CoA + sn-glycerol-3-phosphate → 1-acylglycerol-3P-9-eicose + CoA in the cytosol. RCR10188 (EC 2.3.1.15), encoded by 29653 or 305166 or 290843 or 296130. PMID 12573444, 17170135, 17389595.
- (8Z,11Z)-eicosadienoyl-CoA + sn-glycerol-3-phosphate → 1-acylglycerol-3P-8,11-eico + CoA in the cytosol. RCR10189 (EC 2.3.1.15), encoded by 29653 or 305166 or 290843 or 296130. PMID 12573444, 17170135, 17389595.
- (5Z,8Z,11Z)-eicosatrienoyl-CoA + sn-glycerol-3-phosphate → 1-acylglycerol-3P-5,8,11-eico + CoA in the cytosol. RCR10190 (EC 2.3.1.15), encoded by 29653 or 305166 or 290843 or 296130. PMID 12573444, 17170135, 17389595.
- (13Z)-docosenoyl-CoA + sn-glycerol-3-phosphate → 1-acylglycerol-3P-13-docose + CoA in the cytosol. RCR10191 (EC 2.3.1.15), encoded by 29653 or 305166 or 290843 or 296130. PMID 12573444, 17170135, 17389595.
- (11Z)-docosenoyl-CoA + sn-glycerol-3-phosphate → 1-acylglycerol-3P-11-docose + CoA in the cytosol. RCR10192 (EC 2.3.1.15), encoded by 29653 or 305166 or 290843 or 296130. PMID 12573444, 17170135, 17389595.
- (15Z)-tetracosenoyl-CoA + sn-glycerol-3-phosphate → 1-acylglycerol-3P-15-tetra + CoA in the cytosol. RCR10193 (EC 2.3.1.15), encoded by 29653 or 305166 or 290843 or 296130. PMID 12573444, 17170135, 17389595.
- (6Z,9Z,12Z,15Z)-octadecatetraenoyl-CoA + sn-glycerol-3-phosphate → 1-acylglycerol-3P-6,9,12,15-octa + CoA in the cytosol. RCR10194 (EC 2.3.1.15), encoded by 29653 or 305166 or 290843 or 296130. PMID 12573444, 17170135, 17389595.
- (8Z,11Z,14Z,17Z)-eicosatetraenoyl-CoA + sn-glycerol-3-phosphate → 1-acylglycerol-3P-8,11,14,17-eico + CoA in the cytosol. RCR10195 (EC 2.3.1.15), encoded by 29653 or 305166 or 290843 or 296130. PMID 12573444, 17170135, 17389595.
- (5Z,8Z,11Z,14Z,17Z)-eicosapentaenoyl-CoA + sn-glycerol-3-phosphate → 1-acylglycerol-3P-5,8,11,14,17-eico + CoA in the cytosol. RCR10196 (EC 2.3.1.15), encoded by 29653 or 305166 or 290843 or 296130. PMID 12573444, 17170135, 17389595.
- (7Z,10Z,13Z,16Z,19Z)-docosapentaenoyl-CoA + sn-glycerol-3-phosphate → 1-acylglycerol-3P-7,10,13,16,19-docosa + CoA in the cytosol. RCR10197 (EC 2.3.1.15), encoded by 29653 or 305166 or 290843 or 296130. PMID 12573444, 17170135, 17389595.
- (9Z,12Z,15Z,18Z,21Z)-tetracosapentaenoyl-CoA + sn-glycerol-3-phosphate → 1-acylglycerol-3P-9,12,15,18,21-tetra + CoA in the cytosol. RCR10198 (EC 2.3.1.15), encoded by 29653 or 305166 or 290843 or 296130. PMID 12573444, 17170135, 17389595.
- (6Z,9Z,12Z,15Z,18Z,21Z)-tetracosahexaenoyl-CoA + sn-glycerol-3-phosphate → 1-acylglycerol-3P-6,9,12,15,18,21-tetra + CoA in the cytosol. RCR10199 (EC 2.3.1.15), encoded by 29653 or 305166 or 290843 or 296130. PMID 12573444, 17170135, 17389595.
- (4Z,7Z,10Z,13Z,16Z,19Z)-docosahexaenoyl-CoA + sn-glycerol-3-phosphate → 1-acylglycerol-3P-4,7,10,13,16,19-doco + CoA in the cytosol. RCR10200 (EC 2.3.1.15), encoded by 29653 or 305166 or 290843 or 296130. PMID 12573444, 17170135, 17389595.
- (11Z,14Z,17Z)-eicosatrienoyl-CoA + sn-glycerol-3-phosphate → 1-acylglycerol-3P-11,14,17-eico + CoA in the cytosol. RCR10201 (EC 2.3.1.15), encoded by 29653 or 305166 or 290843 or 296130. PMID 12573444, 17170135, 17389595.
- 13,16,19-docosatrienoyl-CoA + sn-glycerol-3-phosphate → 1-acylglycerol-3P-13,16,19-doco + CoA in the cytosol. RCR10202 (EC 2.3.1.15), encoded by 29653 or 305166 or 290843 or 296130. PMID 12573444, 17170135, 17389595.
- 10,13,16,19-docosatetraenoyl-CoA + sn-glycerol-3-phosphate → 1-acylglycerol-3P-10,13,16,19-doco + CoA in the cytosol. RCR10203 (EC 2.3.1.15), encoded by 29653 or 305166 or 290843 or 296130. PMID 12573444, 17170135, 17389595.
- 12,15,18,21-tetracosatetraenoyl-CoA + sn-glycerol-3-phosphate → 1-acylglycerol-3P-12,15,18,21-tetra + CoA in the cytosol. RCR10204 (EC 2.3.1.15), encoded by 29653 or 305166 or 290843 or 296130. PMID 12573444, 17170135, 17389595.
- arachidonyl-CoA + sn-glycerol-3-phosphate → 1-acylglycerol-3P-arach + CoA in the cytosol. RCR10205 (EC 2.3.1.15), encoded by 29653 or 305166 or 290843 or 296130. PMID 12573444, 17170135, 17389595.
- (7Z,10Z,13Z,16Z)-docosatetraenoyl-CoA + sn-glycerol-3-phosphate → 1-acylglycerol-3P-7,10,13,16-docosa + CoA in the cytosol. RCR10206 (EC 2.3.1.15), encoded by 29653 or 305166 or 290843 or 296130. PMID 12573444, 17170135, 17389595.
- (9Z,12Z,15Z,18Z)-tetracosatetraenoyl-CoA + sn-glycerol-3-phosphate → 1-acylglycerol-3P-9,12,15,18-tetraco + CoA in the cytosol. RCR10207 (EC 2.3.1.15), encoded by 29653 or 305166 or 290843 or 296130. PMID 12573444, 17170135, 17389595.
- (6Z,9Z,12Z,15Z,18Z)-tetracosapentaenoyl-CoA + sn-glycerol-3-phosphate → 1-acylglycerol-3P-6,9,12,15,18-tetraco + CoA in the cytosol. RCR10208 (EC 2.3.1.15), encoded by 29653 or 305166 or 290843 or 296130. PMID 12573444, 17170135, 17389595.
- (4Z,7Z,10Z,13Z,16Z)-docosapentaenoyl-CoA + sn-glycerol-3-phosphate → 1-acylglycerol-3P-4,7,10,13,16-docosa + CoA in the cytosol. RCR10209 (EC 2.3.1.15), encoded by 29653 or 305166 or 290843 or 296130. PMID 12573444, 17170135, 17389595.
- (11Z,14Z)-eicosadienoyl-CoA + sn-glycerol-3-phosphate → 1-acylglycerol-3P-11,14-eicosa + CoA in the cytosol. RCR10210 (EC 2.3.1.15), encoded by 29653 or 305166 or 290843 or 296130. PMID 12573444, 17170135, 17389595.
- (13Z,16Z)-docosadienoyl-CoA + sn-glycerol-3-phosphate → 1-acylglycerol-3P-13,16-docosa + CoA in the cytosol. RCR10211 (EC 2.3.1.15), encoded by 29653 or 305166 or 290843 or 296130. PMID 12573444, 17170135, 17389595.
- 10,13,16-docosatrienoyl-CoA + sn-glycerol-3-phosphate → 1-acylglycerol-3P-10,13,16-docosa + CoA in the cytosol. RCR10212 (EC 2.3.1.15), encoded by 29653 or 305166 or 290843 or 296130. PMID 12573444, 17170135, 17389595.
- lauroyl-CoA + sn-glycerol-3-phosphate → 1-acylglycerol-3P-laur + CoA in the cytosol. RCR10833 (EC 2.3.1.15), encoded by 29653 or 305166 or 290843 or 296130. PMID 12573444, 17170135, 17389595.
- sn-glycerol-3-phosphate + tridecanoyl-CoA → 1-acylglycerol-3P-tridec + CoA in the cytosol. RCR10834 (EC 2.3.1.15), encoded by 29653 or 305166 or 290843 or 296130. PMID 12573444, 17170135, 17389595.
- myristoyl-CoA + sn-glycerol-3-phosphate → 1-acylglycerol-3P-myrist + CoA in the cytosol. RCR10835 (EC 2.3.1.15), encoded by 29653 or 305166 or 290843 or 296130. PMID 12573444, 17170135, 17389595.
- pentadecanoyl-CoA + sn-glycerol-3-phosphate → 1-acylglycerol-3P-pentade + CoA in the cytosol. RCR10836 (EC 2.3.1.15), encoded by 29653 or 305166 or 290843 or 296130. PMID 12573444, 17170135, 17389595.
- palmitoyl-CoA + sn-glycerol-3-phosphate → 1-acylglycerol-3P-palm + CoA in the cytosol. RCR10837 (EC 2.3.1.15), encoded by 29653 or 305166 or 290843 or 296130. PMID 12573444, 17170135, 17389595.
- palmitoleoyl-CoA + sn-glycerol-3-phosphate → 1-acylglycerol-3P-palmn + CoA in the cytosol. RCR10838 (EC 2.3.1.15), encoded by 29653 or 305166 or 290843 or 296130. PMID 12573444, 17170135, 17389595.
- heptadecanoyl-CoA + sn-glycerol-3-phosphate → 1-acylglycerol-3P-heptade + CoA in the cytosol. RCR10839 (EC 2.3.1.15), encoded by 29653 or 305166 or 290843 or 296130. PMID 12573444, 17170135, 17389595.
- sn-glycerol-3-phosphate + stearoyl-CoA → 1-acylglycerol-3P-stea + CoA in the cytosol. RCR10840 (EC 2.3.1.15), encoded by 29653 or 305166 or 290843 or 296130. PMID 12573444, 17170135, 17389595.
- oleoyl-CoA + sn-glycerol-3-phosphate → 1-acylglycerol-3P-ol + CoA in the cytosol. RCR10841 (EC 2.3.1.15), encoded by 29653 or 305166 or 290843 or 296130. PMID 12573444, 17170135, 17389595.
- nonadecanoyl-CoA + sn-glycerol-3-phosphate → 1-acylglycerol-3P-nanode + CoA in the cytosol. RCR10842 (EC 2.3.1.15), encoded by 29653 or 305166 or 290843 or 296130.
- eicosanoyl-CoA + sn-glycerol-3-phosphate → 1-acylglycerol-3P-eico + CoA in the cytosol. RCR10843 (EC 2.3.1.15), encoded by 29653 or 305166 or 290843 or 296130. PMID 12573444, 17170135, 17389595.
- sn-glycerol-3-phosphate + tetracosanoyl-CoA → 1-acylglycerol-3P-tetraco + CoA in the cytosol. RCR10844 (EC 2.3.1.15), encoded by 29653 or 305166 or 290843 or 296130. PMID 12573444, 17170135, 17389595.
- gamma-linolenoyl-CoA + sn-glycerol-3-phosphate → 1-acylglycerol-3P-gamma-lin + CoA in the cytosol. RCR10845 (EC 2.3.1.15), encoded by 29653 or 305166 or 290843 or 296130. PMID 12573444, 17170135, 17389595.
- heneicosanoyl-CoA + sn-glycerol-3-phosphate → 1-acylglycerol-3P-heneico + CoA in the cytosol. RCR13143 (EC 2.3.1.15), encoded by 29653 or 305166 or 290843 or 296130.
- docosanoyl-CoA + sn-glycerol-3-phosphate → 1-acylglycerol-3P-docosa + CoA in the cytosol. RCR13144 (EC 2.3.1.15), encoded by 29653 or 305166 or 290843 or 296130. PMID 12573444, 17170135, 17389595.
- sn-glycerol-3-phosphate + tricosanoyl-CoA → 1-acylglycerol-3P-trico + CoA in the cytosol. RCR13145 (EC 2.3.1.15), encoded by 29653 or 305166 or 290843 or 296130. PMID 12573444, 17170135, 17389595.
- hexacosanoyl-CoA + sn-glycerol-3-phosphate → 1-acylglycerol-3P-hexacosa + CoA in the cytosol. RCR13146 (EC 2.3.1.15), encoded by 29653 or 305166 or 290843 or 296130. PMID 12573444, 17170135, 17389595.
- hexacosenoyl-CoA + sn-glycerol-3-phosphate → 1-acylglycerol-3P-hexecose + CoA in the cytosol. RCR13147 (EC 2.3.1.15), encoded by 29653 or 305166 or 290843 or 296130. PMID 12573444, 17170135, 17389595.
- linolenoyl-CoA + sn-glycerol-3-phosphate → 1-acylglycerol-3P-linolen + CoA in the cytosol. RCR13148 (EC 2.3.1.15), encoded by 29653 or 305166 or 290843 or 296130. PMID 12573444, 17170135, 17389595.
- linoleoyl-CoA + sn-glycerol-3-phosphate → 1-acylglycerol-3P-lin + CoA in the cytosol. RCR13149 (EC 2.3.1.15), encoded by 29653 or 305166 or 290843 or 296130. PMID 12573444, 17170135, 17389595.
- dihomo-gamma-linolenoyl-CoA + sn-glycerol-3-phosphate → 1-acylglycerol-3P-dihomo-gamma + CoA in the cytosol. RCR13150 (EC 2.3.1.15), encoded by 29653 or 305166 or 290843 or 296130. PMID 12573444, 17170135, 17389595.
- DHAP + H+ + NADPH → NADP+ + sn-glycerol-3-phosphate in the cytosol. RCR14575 (EC 1.1.1.94), encoded by 60666. PMID 16460752.
- sn-glycerol-3-phosphate [cytosol] + ubiquinone [mitochondrion] → DHAP [cytosol] + ubiquinol [mitochondrion]. RCR21050 (EC 1.1.5.3), encoded by 25062. PMID 11955283, 2115809, 2923620, 3338458, 340460, 8401296, 8549872, 8579375, 9171333, 9244403, 9559543.
- DHAP + H+ + NADH → NAD+ + sn-glycerol-3-phosphate in the cytosol. RCR14576 (EC 1.1.1.8), encoded by 60666 or 363159. PMID 17045662, 7772607, 11385633.
- DHAP + FADH2 → FAD + sn-glycerol-3-phosphate in the cytosol. RCR14578 (EC 1.1.5.3), encoded by 25062.

Subsystem: Glycerolipid metabolism